1720294.6 (emmamglass/ProbioticsAndWomensHealth): D-Glutamine and D-glutamate metabolism
Organism: Eisenbergiella massiliensis
4 reactions and 4 genes.
The model file names no subsystems; reactions are grouped by the subsystem or pathway that their identifiers have in BiGG, VMH, KEGG or MetaCyc, so a group may be only a fragment of its pathway.
Identifiers like cls:CXIVA_16630 are KEGG genes, often of other species, which seem to stand in for this genome's matching genes.

reaction | equation | compartment | EC | gene rule | PMID
rxn00193_c: Glutamate Racemase | L-Glutamate <-> D-Glutamate | cytosol | 5.1.1.3 | cls:CXIVA_16630 | -
rxn02008_c: UDP-N-acetylmuramoyl-L-alanine:D-glutamate ligase(ADP-forming) | UDP-N-acetylmuramoyl-L-alanine + ATP + D-Glutamate -> UDP-N-acetylmuramoyl-L-alanyl-D-glutamate + ADP + Phosphate + H+ | cytosol | 6.3.2.9 | ere:EUBREC_2250 | -
rxn01153_c: D-Glutamine amidohydrolase | D-Glutamine + H2O -> NH3 + D-Glutamate | cytosol | 3.5.1.2, 3.5.1.35, 3.5.1.38 | hht:F506_08165 | -
rxn02286_c: UDP-N-acetylmuramate:L-alanine ligase (ADP-forming) | ATP + L-Alanine + UDP-MurNAc -> ADP + Phosphate + H+ + UDP-N-acetylmuramoyl-L-alanine | cytosol | 6.3.2.8 | rum:CK1_16990 | -

Genes: ere:EUBREC_2250, cls:CXIVA_16630, hht:F506_08165, rum:CK1_16990